ectoine biosynthesis in an organism or community that the file does not name
Subsystem of output (mishakula-group/BioEMMA_article), a genome-scale metabolic model of an organism or community that the file does not name. It holds 3 reactions and 6 genes.

1. ATP:L-aspartate 4-phosphotransferase (rxn00337_c0), EC 2.7.2.4
   ATP + L-Aspartate <-> ADP + 4-Phospho-L-aspartate  (cytosol)
   Genes: GJPNBCKF_02316 or GJPNBCKF_03241

2. L-Aspartate-4-semialdehyde:NADP+ oxidoreductase (phosphorylating) (rxn01643_c0), EC 1.2.1.11
   Phosphate + NADP + L-Aspartate4-semialdehyde <-> H+ + NADPH + 4-Phospho-L-aspartate  (cytosol)
   Genes: GJPNBCKF_01045

3. L-2,4-diaminobutyrate:2-oxoglutarate 4-aminotransferase (rxn04786_c0), EC 2.6.1.76
   L-Glutamate + L-Aspartate4-semialdehyde <-> 2-Oxoglutarate + L-2,4-Diaminobutyrate  (cytosol)
   Genes: GJPNBCKF_00716 or GJPNBCKF_01885 or GJPNBCKF_02935

Genes: GJPNBCKF_02316, GJPNBCKF_03241, GJPNBCKF_01045, GJPNBCKF_00716, GJPNBCKF_01885, GJPNBCKF_02935